A KEGG organism pathway
Organism: Exiguobacterium alkaliphilum (Prokaryotes > Bacteria > Bacilli > Exiguobacterium)
Derived from the reference map by orthology, which does not show that the pathway is active here.

[Reaction sequence 1]
1) Acetyl-CoA + Oxaloacetate <=> Citrate. Citrate + CoA <=> Acetyl-CoA + H2O + Oxaloacetate (R00351, EC 2.3.3.1, 2.3.3.5). Catalysed by citrate synthase: citZ (KB235_07100).
2) Citrate => Isocitrate. Citrate <=> cis-Aconitate + H2O (R01325, EC 4.2.1.3). Catalysed by aconitate hydratase: acnA (KB235_08470). Then: Isocitrate <=> cis-Aconitate + H2O (R01900, EC 4.2.1.3). Catalysed by aconitate hydratase: acnA. Alternatively: Citrate <=> Isocitrate (R01324, EC 4.2.1.3). Catalysed by aconitate hydratase: acnA.
3) Isocitrate => 2-Oxoglutarate. Isocitrate + NADP+ <=> Oxalosuccinate + NADPH + H+ (R01899, EC 1.1.1.42). Catalysed by isocitrate dehydrogenase: icd (KB235_07105). Then: Oxalosuccinate <=> 2-Oxoglutarate + CO2 (R00268, EC 1.1.1.42). Catalysed by isocitrate dehydrogenase: icd. Alternatively: Isocitrate + NADP+ <=> 2-Oxoglutarate + CO2 + NADPH + H+ (R00267, EC 1.1.1.42). Catalysed by isocitrate dehydrogenase: icd.
4) 2-Oxoglutarate + Enzyme N6-(lipoyl)lysine => [Dihydrolipoyllysine-residue succinyltransferase] S-succinyldihydrolipoyllysine. 2-Oxoglutarate + Thiamin diphosphate <=> 3-Carboxy-1-hydroxypropyl-ThPP + CO2 (R00621, EC 1.2.4.2). Catalysed by 2-oxoglutarate dehydrogenase E1 component: KB235_12665. Then: 3-Carboxy-1-hydroxypropyl-ThPP + Enzyme N6-(lipoyl)lysine <=> [Dihydrolipoyllysine-residue succinyltransferase] S-succinyldihydrolipoyllysine + Thiamin diphosphate (R03316, EC 1.2.4.2). Catalysed by 2-oxoglutarate dehydrogenase E1 component: KB235_12665. Alternatively: 2-Oxoglutarate + Enzyme N6-(lipoyl)lysine <=> [Dihydrolipoyllysine-residue succinyltransferase] S-succinyldihydrolipoyllysine + CO2 (R01700, EC 1.2.4.2). Catalysed by 2-oxoglutarate dehydrogenase E1 component: KB235_12665.
5) [Dihydrolipoyllysine-residue succinyltransferase] S-succinyldihydrolipoyllysine => Succinyl-CoA + Enzyme N6-(dihydrolipoyl)lysine. Succinyl-CoA + Enzyme N6-(dihydrolipoyl)lysine <=> CoA + [Dihydrolipoyllysine-residue succinyltransferase] S-succinyldihydrolipoyllysine (R02570, EC 2.3.1.61). Catalysed by 2-oxoglutarate dehydrogenase E2 component (dihydrolipoamide succinyltransferase): odhB (KB235_12660).
6) Enzyme N6-(dihydrolipoyl)lysine => Enzyme N6-(lipoyl)lysine. Enzyme N6-(dihydrolipoyl)lysine + NAD+ <=> Enzyme N6-(lipoyl)lysine + NADH + H+ (R07618, EC 1.8.1.4). Catalysed by dihydrolipoyl dehydrogenase: lpdA (KB235_07910), lpdA (KB235_11485).
7) Succinyl-CoA <=> Succinate. ATP + Succinate + CoA <=> ADP + Orthophosphate + Succinyl-CoA (R00405, EC 6.2.1.5). Catalysed by succinyl-CoA synthetase alpha subunit: sucD (KB235_10910); succinyl-CoA synthetase beta subunit: sucC (KB235_10915).
8) Succinate <=> Fumarate. Quinone + Succinate <=> Hydroquinone + Fumarate (R02164, EC 1.3.5.1). Catalysed by succinate dehydrogenase flavoprotein subunit: sdhA (KB235_12315); succinate dehydrogenase iron-sulfur subunit: sdhB (KB235_12310); succinate dehydrogenase cytochrome b subunit: KB235_12320.
9) Fumarate <=> (S)-Malate. (S)-Malate <=> Fumarate + H2O (R01082, EC 4.2.1.2). Catalysed by fumarate hydratase, class II: fumC (KB235_09925).
10) (S)-Malate => Oxaloacetate. (S)-Malate + NAD+ <=> Oxaloacetate + NADH + H+ (R00342, EC 1.1.1.37). Catalysed by malate dehydrogenase: mdh (KB235_07110). Alternatively: (S)-Malate + Quinone <=> Oxaloacetate + Hydroquinone (R00361, EC 1.1.5.4). Catalysed by malate dehydrogenase (quinone): mqo (KB235_01395).

[Reaction sequence 2]
1) Glycerone phosphate <=> D-Glyceraldehyde 3-phosphate. D-Glyceraldehyde 3-phosphate <=> Glycerone phosphate (R01015, EC 5.3.1.1). Catalysed by triosephosphate isomerase (TIM): KB235_06235.
2) D-Glyceraldehyde 3-phosphate <=> 3-Phospho-D-glyceroyl phosphate. D-Glyceraldehyde 3-phosphate + Orthophosphate + NAD+ <=> 3-Phospho-D-glyceroyl phosphate + NADH + H+ (R01061, EC 1.2.1.12, 1.2.1.59). Catalysed by glyceraldehyde 3-phosphate dehydrogenase (phosphorylating): gap (KB235_06225); glyceraldehyde-3-phosphate dehydrogenase (NAD(P)+) (phosphorylating): KB235_07145. Alternatively: D-Glyceraldehyde 3-phosphate + Orthophosphate + NADP+ <=> 3-Phospho-D-glyceroyl phosphate + NADPH + H+ (R01063, EC 1.2.1.59). Catalysed by glyceraldehyde-3-phosphate dehydrogenase (NAD(P)+) (phosphorylating): KB235_07145.
3) 3-Phospho-D-glyceroyl phosphate <=> 3-Phospho-D-glycerate. ATP + 3-Phospho-D-glycerate <=> ADP + 3-Phospho-D-glyceroyl phosphate (R01512, EC 2.7.2.3). Catalysed by phosphoglycerate kinase: KB235_06230.
4) 3-Phospho-D-glycerate <=> 2-Phospho-D-glycerate. 2-Phospho-D-glycerate <=> 3-Phospho-D-glycerate (R01518, EC 5.4.2.11, 5.4.2.12). Catalysed by 2,3-bisphosphoglycerate-dependent phosphoglycerate mutase: KB235_01410, KB235_09250; 2,3-bisphosphoglycerate-independent phosphoglycerate mutase: gpmI (KB235_06240).
5) 2-Phospho-D-glycerate <=> Phosphoenolpyruvate. 2-Phospho-D-glycerate <=> Phosphoenolpyruvate + H2O (R00658, EC 4.2.1.11). Catalysed by enolase 1/2/3: eno (KB235_06245).
6) Phosphoenolpyruvate => Pyruvate. ATP + Pyruvate <=> ADP + Phosphoenolpyruvate (R00200, EC 2.7.1.40). Catalysed by pyruvate kinase: pyk (KB235_07090).

[Reaction sequence 3]
1) D-Fructose 6-phosphate + D-Glyceraldehyde 3-phosphate <=> D-Erythrose 4-phosphate + D-Xylulose 5-phosphate (R01067, EC 2.2.1.1). Catalysed by transketolase: tkt (KB235_08415).
2) D-Erythrose 4-phosphate + D-Fructose 6-phosphate <=> Sedoheptulose 7-phosphate + D-Glyceraldehyde 3-phosphate. Sedoheptulose 7-phosphate + D-Glyceraldehyde 3-phosphate <=> D-Erythrose 4-phosphate + D-Fructose 6-phosphate (R08575, EC 2.2.1.2). Catalysed by transaldolase: fsa (KB235_03805).
3) Sedoheptulose 7-phosphate + D-Glyceraldehyde 3-phosphate <=> D-Ribose 5-phosphate + D-Xylulose 5-phosphate (R01641, EC 2.2.1.1). Catalysed by transketolase: tkt.
4) D-Xylulose 5-phosphate <=> D-Ribulose 5-phosphate. D-Ribulose 5-phosphate <=> D-Xylulose 5-phosphate (R01529, EC 5.1.3.1). Catalysed by ribulose-phosphate 3-epimerase: KB235_11060.
5) D-Ribulose 5-phosphate <=> D-Ribose 5-phosphate. D-Ribose 5-phosphate <=> D-Ribulose 5-phosphate (R01056, EC 5.3.1.6). Catalysed by ribose 5-phosphate isomerase B: rpiB (KB235_03880).

[Reaction sequence 4]
1) Acetyl-CoA + Oxaloacetate <=> Citrate. Reaction R00351 (citZ), as in step 1 of reaction sequence 1.
2) Citrate => cis-Aconitate. Reaction R01325 (acnA), as in step 2 of reaction sequence 1.
3) cis-Aconitate => Isocitrate. Reaction R01900 (acnA), as in step 2 of reaction sequence 1.
4) Isocitrate => Glyoxylate. Isocitrate <=> Succinate + Glyoxylate (R00479, EC 4.1.3.1). Catalysed by isocitrate/methylisocitrate lyase: aceA (KB235_00835).
5) Acetyl-CoA + Glyoxylate <=> (S)-Malate. (S)-Malate + CoA <=> Acetyl-CoA + H2O + Glyoxylate (R00472, EC 2.3.3.9). Catalysed by malate synthase: KB235_00845.
6) (S)-Malate <=> Oxaloacetate. Reaction R00342 (mdh), as in step 10 of reaction sequence 1.

[Reaction sequence 5]
1) Glycine + Lipoylprotein <=> [Protein]-S8-aminomethyldihydrolipoyllysine + CO2 (R03425, EC 1.4.4.2). Catalysed by glycine cleavage system P protein (glycine dehydrogenase) subunit 1: gcvPA (KB235_07775); glycine cleavage system P protein (glycine dehydrogenase) subunit 2: gcvPB (KB235_07780).
2) [Protein]-S8-aminomethyldihydrolipoyllysine + Tetrahydrofolate <=> Dihydrolipoylprotein + 5,10-Methylenetetrahydrofolate + Ammonia (R04125, EC 2.1.2.10). Catalysed by glycine cleavage system T protein (aminomethyltransferase): gcvT (KB235_07770).
3) Dihydrolipoylprotein => Lipoylprotein. Dihydrolipoylprotein + NAD+ <=> Lipoylprotein + NADH + H+ (R03815, EC 1.8.1.4). Catalysed by dihydrolipoyl dehydrogenase: lpdA.
4) From the substrate of step 2: Glycine + Tetrahydrofolate => Ammonia + 5,10-Methylenetetrahydrofolate. Glycine + Tetrahydrofolate + NAD+ <=> 5,10-Methylenetetrahydrofolate + Ammonia + CO2 + NADH + H+ (R01221, EC 1.4.1.27). Catalysed by glycine cleavage system P protein (glycine dehydrogenase) subunit 1: gcvPA; glycine cleavage system P protein (glycine dehydrogenase) subunit 2: gcvPB; dihydrolipoyl dehydrogenase: lpdA; glycine cleavage system T protein (aminomethyltransferase): gcvT; glycine cleavage system H protein: gcvH (KB235_06395).

[Reaction sequence 6]
1) L-Serine => O-Acetyl-L-serine. L-Serine + Acetyl-CoA <=> O-Acetyl-L-serine + CoA (R00586, EC 2.3.1.30). Catalysed by serine O-acetyltransferase: cysE (KB235_02215).
2) O-Acetyl-L-serine + Hydrogen sulfide => L-Cysteine. O-Acetyl-L-serine + Hydrogen sulfide <=> L-Cysteine + Acetate (R00897, EC 2.5.1.47). Catalysed by cysteine synthase: cysK (KB235_02110).

[Reaction sequence 7]
1) Acetyl-CoA <=> Acetyl phosphate. Acetyl-CoA + Orthophosphate <=> CoA + Acetyl phosphate (R00230, EC 2.3.1.8). Catalysed by phosphate acetyltransferase: pta (KB235_03325).
2) Acetyl phosphate <=> Acetate. ATP + Acetate <=> ADP + Acetyl phosphate (R00315, EC 2.7.2.1). Catalysed by acetate kinase: KB235_07015.

[Reaction sequence 8 (genes listed for only part of it)]
1) alpha-D-Glucose => alpha-D-Glucose 6-phosphate. ATP + alpha-D-Glucose <=> ADP + alpha-D-Glucose 6-phosphate (R01786, EC 2.7.1.2). Catalysed by glucokinase: KB235_07695.
2) alpha-D-Glucose 6-phosphate <=> D-Fructose 6-phosphate (R13199, EC 5.3.1.9). Catalysed by glucose-6-phosphate isomerase: KB235_06715.
3) D-Fructose 6-phosphate => D-Fructose 1,6-bisphosphate. ATP + D-Fructose 6-phosphate <=> ADP + D-Fructose 1,6-bisphosphate (R00756, EC 2.7.1.11). Catalysed by 6-phosphofructokinase 1: pfkA (KB235_07085).
4) D-Fructose 1,6-bisphosphate <=> Glycerone phosphate + D-Glyceraldehyde 3-phosphate. Reaction R01068. No gene is listed for this step.
5) Glycerone phosphate <=> D-Glyceraldehyde 3-phosphate. Reaction R01015 (KB235_06235), as in step 1 of reaction sequence 2.
6) D-Glyceraldehyde 3-phosphate <=> 3-Phospho-D-glyceroyl phosphate. Reaction R01061 (gap, KB235_07145), as in step 2 of reaction sequence 2. Alternatively: Reaction R01063 (KB235_07145), as in step 2 of reaction sequence 2.
7) 3-Phospho-D-glyceroyl phosphate <=> 3-Phospho-D-glycerate. Reaction R01512 (KB235_06230), as in step 3 of reaction sequence 2.
8) 3-Phospho-D-glycerate <=> 2-Phospho-D-glycerate. Reaction R01518 (KB235_01410, KB235_09250, gpmI), as in step 4 of reaction sequence 2.
9) 2-Phospho-D-glycerate <=> Phosphoenolpyruvate. Reaction R00658 (eno), as in step 5 of reaction sequence 2.
10) Phosphoenolpyruvate => Pyruvate. Reaction R00200 (pyk), as in step 6 of reaction sequence 2.

[Reaction sequence 9 (genes listed for only part of it)]
1) beta-D-Glucose 6-phosphate => D-Glucono-1,5-lactone 6-phosphate. Reaction R02736 or R10907. No gene is listed for this step.
2) D-Glucono-1,5-lactone 6-phosphate => 6-Phospho-D-gluconate. Reaction R02035. No gene is listed for this step.
3) 6-Phospho-D-gluconate => D-Ribulose 5-phosphate. 6-Phospho-D-gluconate + NADP+ <=> D-Ribulose 5-phosphate + CO2 + NADPH + H+ (R01528, EC 1.1.1.44). Catalysed by 6-phosphogluconate dehydrogenase: gnd (KB235_04490), gnd (KB235_04580). Alternatively: 6-Phospho-D-gluconate + NAD+ <=> D-Ribulose 5-phosphate + CO2 + NADH + H+ (R10221, EC 1.1.1.343). Catalysed by 6-phosphogluconate dehydrogenase: gnd.
4) D-Ribulose 5-phosphate <=> D-Xylulose 5-phosphate. Reaction R01529 (KB235_11060), as in step 4 of reaction sequence 3.
5) From the product of step 3: D-Ribulose 5-phosphate <=> D-Ribose 5-phosphate. Reaction R01056 (rpiB), as in step 5 of reaction sequence 3.
6) D-Ribose 5-phosphate + D-Xylulose 5-phosphate <=> Sedoheptulose 7-phosphate + D-Glyceraldehyde 3-phosphate. Reaction R01641 (tkt), as in step 3 of reaction sequence 3.
7) Sedoheptulose 7-phosphate + D-Glyceraldehyde 3-phosphate <=> D-Erythrose 4-phosphate + D-Fructose 6-phosphate. Reaction R08575 (fsa), as in step 2 of reaction sequence 3.
8) D-Erythrose 4-phosphate + D-Xylulose 5-phosphate <=> D-Fructose 6-phosphate + D-Glyceraldehyde 3-phosphate. Reaction R01067 (tkt), as in step 1 of reaction sequence 3.
9) D-Fructose 6-phosphate <=> alpha-D-Glucose 6-phosphate. Reaction R13199 (KB235_06715), as in step 2 of reaction sequence 8.
10) alpha-D-Glucose 6-phosphate <=> beta-D-Glucose 6-phosphate (R02739, EC 5.3.1.9). Catalysed by glucose-6-phosphate isomerase: KB235_06715.

[Reaction sequence 10 (genes listed for only part of it)]
1) 3-Phospho-D-glycerate => 3-Phosphonooxypyruvate. 3-Phospho-D-glycerate + NAD+ <=> 3-Phosphonooxypyruvate + NADH + H+ (R01513, EC 1.1.1.95). Catalysed by D-3-phosphoglycerate dehydrogenase / 2-oxoglutarate reductase: KB235_07320.
2) 3-Phosphonooxypyruvate => O-Phospho-L-serine. O-Phospho-L-serine + 2-Oxoglutarate <=> 3-Phosphonooxypyruvate + L-Glutamate (R04173, EC 2.6.1.52). Catalysed by phosphoserine aminotransferase: serC (KB235_07315).
3) O-Phospho-L-serine => L-Serine. Reaction R00582. No gene is listed for this step.

[Further reactions]
- Acetyl-CoA => Malonyl-CoA. ATP + Acetyl-CoA + HCO3- <=> ADP + Orthophosphate + Malonyl-CoA (R00742, EC 6.4.1.2). Catalysed by acetyl-CoA carboxylase, biotin carboxylase subunit: accC (KB235_07830); acetyl-CoA carboxylase carboxyl transferase subunit alpha: KB235_07080; acetyl-CoA carboxylase carboxyl transferase subunit beta: KB235_07075; acetyl-CoA carboxylase biotin carboxyl carrier protein: accB (KB235_07825).
- (S)-Methylmalonyl-CoA => (R)-Methylmalonyl-CoA. (R)-Methylmalonyl-CoA <=> (S)-Methylmalonyl-CoA (R02765, EC 5.1.99.1). Catalysed by methylmalonyl-CoA/ethylmalonyl-CoA epimerase: KB235_13955.
- (S)-3-Hydroxybutanoyl-CoA <=> Acetoacetyl-CoA. (S)-3-Hydroxybutanoyl-CoA + NAD+ <=> Acetoacetyl-CoA + NADH + H+ (R01975, EC 1.1.1.35). Catalysed by 3-hydroxyacyl-CoA dehydrogenase: KB235_06370.
- (2S)-Ethylmalonyl-CoA <=> (2R)-Ethylmalonyl-CoA (R09979, EC 5.1.99.1). Catalysed by methylmalonyl-CoA/ethylmalonyl-CoA epimerase: KB235_13955.
- D-Fructose 1,6-bisphosphate => D-Fructose 6-phosphate. D-Fructose 1,6-bisphosphate + H2O <=> D-Fructose 6-phosphate + Orthophosphate (R00762, EC 3.1.3.11). Catalysed by fructose-1,6-bisphosphatase II: glpX (KB235_03815), glpX (KB235_06530).
- Pyruvate => Oxaloacetate. ATP + Pyruvate + HCO3- <=> ADP + Orthophosphate + Oxaloacetate (R00344, EC 6.4.1.1). Catalysed by pyruvate carboxylase: KB235_11400.
- Hydrogen peroxide => Oxygen. 2 Hydrogen peroxide <=> Oxygen + 2 H2O (R00009, EC 1.11.1.6). Catalysed by catalase: KB235_01185, KB235_12740.
- Glycine => L-Serine. 5,10-Methylenetetrahydrofolate + Glycine + H2O <=> Tetrahydrofolate + L-Serine (R00945, EC 2.1.2.1). Catalysed by glycine hydroxymethyltransferase: KB235_03895.
- (S)-Malate <=> Pyruvate. (S)-Malate + NAD+ <=> Pyruvate + CO2 + NADH + H+ (R00214, EC 1.1.1.38). Catalysed by malate dehydrogenase (oxaloacetate-decarboxylating): KB235_13710.
- Acetate => Acetyl-CoA. ATP + Acetate + CoA <=> AMP + Diphosphate + Acetyl-CoA (R00235, EC 6.2.1.1). Catalysed by acetyl-CoA synthetase: acsA (KB235_06960).
- Formate + Tetrahydrofolate => 10-Formyltetrahydrofolate. Tetrahydrofolate + Formate + ATP <=> ADP + Orthophosphate + 10-Formyltetrahydrofolate (R00943, EC 6.3.4.3). Catalysed by formate--tetrahydrofolate ligase: KB235_13860.
- 10-Formyltetrahydrofolate => 5,10-Methenyltetrahydrofolate. 5,10-Methenyltetrahydrofolate + H2O <=> 10-Formyltetrahydrofolate + H+ (R01655, EC 3.5.4.9). Catalysed by methylenetetrahydrofolate dehydrogenase (NADP+) / methenyltetrahydrofolate cyclohydrolase: folD (KB235_07840).
- 5,10-Methenyltetrahydrofolate => 5,10-Methylenetetrahydrofolate. 5,10-Methylenetetrahydrofolate + NADP+ <=> 5,10-Methenyltetrahydrofolate + NADPH (R01220, EC 1.5.1.5). Catalysed by methylenetetrahydrofolate dehydrogenase (NADP+) / methenyltetrahydrofolate cyclohydrolase: folD.
- Oxaloacetate => Phosphoenolpyruvate. ATP + Oxaloacetate <=> ADP + Phosphoenolpyruvate + CO2 (R00341, EC 4.1.1.49). Catalysed by phosphoenolpyruvate carboxykinase (ATP): pckA (KB235_06730).
- D-Ribose 5-phosphate <=> 5-Phospho-alpha-D-ribose 1-diphosphate. ATP + D-Ribose 5-phosphate <=> AMP + 5-Phospho-alpha-D-ribose 1-diphosphate (R01049, EC 2.7.6.1). Catalysed by ribose-phosphate pyrophosphokinase: KB235_02030.
- (Z)-But-2-ene-1,2,3-tricarboxylate <=> (2S,3R)-3-Hydroxybutane-1,2,3-tricarboxylate. (2S,3R)-3-Hydroxybutane-1,2,3-tricarboxylate <=> (Z)-But-2-ene-1,2,3-tricarboxylate + H2O (R04425, EC 4.2.1.99). Catalysed by aconitate hydratase A / 2-methylisocitrate dehydratase: acnA.
- Pyruvate => Acetyl-CoA. Pyruvate + CoA + NAD+ <=> Acetyl-CoA + CO2 + NADH + H+ (R00209, EC 1.2.1.104). Catalysed by pyruvate dehydrogenase E1 component subunit alpha: pdhA (KB235_11500); pyruvate dehydrogenase E1 component subunit beta: KB235_11495; dihydrolipoyl dehydrogenase: lpdA; pyruvate dehydrogenase E2 component (dihydrolipoyllysine-residue acetyltransferase): KB235_11490.
- D-Glyceraldehyde 3-phosphate => 3-Phospho-D-glycerate. D-Glyceraldehyde 3-phosphate + NADP+ + H2O <=> 3-Phospho-D-glycerate + NADPH + H+ (R01058, EC 1.2.1.9). Catalysed by glyceraldehyde-3-phosphate dehydrogenase (NADP+): KB235_08090.
- 2-Oxoglutarate => Succinyl-CoA. 2-Oxoglutarate + CoA + NAD+ <=> Succinyl-CoA + CO2 + NADH + H+ (R08549, EC 1.2.1.105). Catalysed by 2-oxoglutarate dehydrogenase E1 component: KB235_12665; dihydrolipoyl dehydrogenase: lpdA; 2-oxoglutarate dehydrogenase E2 component (dihydrolipoamide succinyltransferase): odhB.
- alpha-D-Glucose 6-phosphate <=> beta-D-Fructose 6-phosphate (R02740, EC 5.3.1.9). Catalysed by glucose-6-phosphate isomerase: KB235_06715.
- L-Serine => Ammonia + Pyruvate. L-Serine <=> Pyruvate + Ammonia (R00220, EC 4.3.1.17). Catalysed by L-serine dehydratase: sdaAA (KB235_11025), sdaAB (KB235_11030).
- Ammonia => Carbamoyl phosphate. ATP + Ammonia + HCO3- <=> ADP + Carbamoyl phosphate + H2O (R00150, EC 2.7.2.2). Catalysed by carbamate kinase: arcC (KB235_03180).
- D-Gluconic acid => 6-Phospho-D-gluconate. ATP + D-Gluconic acid <=> ADP + 6-Phospho-D-gluconate (R01737, EC 2.7.1.12). Catalysed by gluconokinase: gntK (KB235_04480).
- Formaldehyde => Formate. S-(Hydroxymethyl)glutathione + NAD+ <=> S-Formylglutathione + NADH + H+ (R06983, EC 1.1.1.284). Catalysed by S-(hydroxymethyl)glutathione dehydrogenase / alcohol dehydrogenase: KB235_12575.
- Links beta-D-Glucose and D-Glucono-1,5-lactone. beta-D-Glucose + NAD+ <=> D-Glucono-1,5-lactone + NADH + H+ (R01520, EC 1.1.1.47). Catalysed by glucose 1-dehydrogenase: KB235_00665.
- Links beta-D-Glucose and D-Glucono-1,5-lactone. beta-D-Glucose + NADP+ <=> D-Glucono-1,5-lactone + NADPH + H+ (R01521, EC 1.1.1.47). Catalysed by glucose 1-dehydrogenase: KB235_00665.

Name of this pathway: Carbon metabolism - Exiguobacterium alkaliphilum
KEGG pathway eap01200
Class: Pathway map

[Modules complete in this genome]
- Cysteine biosynthesis, serine => cysteine (M00021)
- Citrate cycle, first carbon oxidation, oxaloacetate => 2-oxoglutarate (M00010)
- Citrate cycle, second carbon oxidation, 2-oxoglutarate => oxaloacetate (M00011)
- Glyoxylate cycle (M00012)
- Glycolysis, core module involving three-carbon compounds (M00002)
- PRPP biosynthesis, ribose-5P => PRPP (M00005)
- Pentose phosphate pathway, non-oxidative phase, fructose-6P => ribose-5P (M00007)
- Citrate cycle (TCA cycle, Krebs cycle) (M00009)
- Glycine cleavage system (M00621)
- Phosphate acetyltransferase-acetate kinase pathway, acetyl-CoA => acetate (M00579)
- Pyruvate oxidation, pyruvate => acetyl-CoA (M00307)
